Path2Models BMID000000141171: genome-scale metabolic model of Treponema pallidum subsp. pertenue (strain CDC2)
Generated automatically from KEGG and MetaCyc with the SuBliMinaL Toolbox for the Path2Models project (PMID 24180668). The file also holds 364 placeholder transport steps without genes, one for each metabolite, which are not listed.

The model has 296 reactions, 671 metabolites and 154 genes. Metabolites by compartment: intracellular 320, extracellular 318, biomass 33.
The model assigns no subsystems; reactions are grouped by the KEGG pathway of their KEGG reaction, so a group may be only a fragment of its pathway. Arrows are two-way because the pipeline did not curate directions.

Subsystems (reactions, genes):
- Pyrimidine metabolism: 51, 29
- Purine metabolism: 50, 35
- Glycolysis / Gluconeogenesis: 26, 13
- Aminoacyl-tRNA biosynthesis: 23, 25
- Pentose phosphate pathway: 17, 13
- Carbon fixation in photosynthetic organisms: 14, 10
- Amino sugar and nucleotide sugar metabolism: 13, 6
- Pyruvate metabolism: 13, 10
- Peptidoglycan biosynthesis: 13, 9
- Methane metabolism: 12, 9
- Terpenoid backbone biosynthesis: 12, 8
- Arginine and proline metabolism: 11, 8
- Nicotinate and nicotinamide metabolism: 11, 7
- Fructose and mannose metabolism: 9, 5
- One carbon pool by folate: 9, 5
- Alanine, aspartate and glutamate metabolism: 8, 3
- Carbon fixation pathways in prokaryotes: 8, 9
- Galactose metabolism: 7, 3
- Glycerophospholipid metabolism: 7, 6
- Pantothenate and CoA biosynthesis: 7, 4
- Thiamine metabolism: 6, 5
- Vitamin B6 metabolism: 6, 1
- Starch and sucrose metabolism: 5, 3
- Citrate cycle (TCA cycle): 5, 5
- Selenocompound metabolism: 5, 3
- D-Glutamine and D-glutamate metabolism: 5, 4
- Glycine, serine and threonine metabolism: 4, 2
- Nitrogen metabolism: 4, 1
- Glyoxylate and dicarboxylate metabolism: 4, 3
- Cyanoamino acid metabolism: 3, 2
- Cysteine and methionine metabolism: 3, 2
- Taurine and hypotaurine metabolism: 3, 3
- Riboflavin metabolism: 3, 1
- Folate biosynthesis: 3, 1
- Porphyrin and chlorophyll metabolism: 3, 2
- Glutathione metabolism: 2, 2
- Lysine biosynthesis: 2, 2
- D-Alanine metabolism: 2, 2
- Streptomycin biosynthesis: 2, 2
- Propanoate metabolism: 2, 2
- Biotin metabolism: 2, 1
- Inositol phosphate metabolism: 1, 1
- Pentose and glucuronate interconversions: 1, 1
- Butirosin and neomycin biosynthesis: 1, 1
- Glycerolipid metabolism: 1, 1
- Fatty acid elongation: 1, 1
- Biosynthesis of unsaturated fatty acids: 1, 1
- Fatty acid biosynthesis: 1, 1
- Fatty acid degradation: 1, 1
- Zeatin biosynthesis: 1, 1
- Biosynthesis of ansamycins: 1, 1
- Butanoate metabolism: 1, 1
- Reactions with no subsystem: 1, 0

Biomass reaction BIOMASS_REACTION: glycine + L-tyrosine zwitterion + L-aspartate(1-) + L-lysinium(1+) + L-threonine zwitterion + L-isoleucine zwitterion + L-leucine zwitterion + L-valine zwitterion + L-argininium(1+) + L-asparagine zwitterion + glutamate(1-) + L-glutamine zwitterion + L-proline + L-histidine zwitterion + L-alanine zwitterion + L-serine + L-cysteine zwitterion + L-methionine zwitterion + L-phenylalanine + L-tryptophan zwitterion + AMP + GMP(3-) + CMP + UMP(2-) + dAMP + dGMP(2-) + dCMP(2-) + dTMP + glycogen + ATP => ADP + phosphate + biomass